2025-01-21-mbm-glucose-gf (C-CoMP-STC/GEM-mit1002), a genome-scale metabolic model of an organism or community that the file does not name: subsystems with one or two reactions
The model file names no subsystems; reactions are grouped by the subsystem or pathway that their identifiers have in BiGG, VMH, KEGG or MetaCyc, so a group may be only a fragment of its pathway.

Biosynthesis of siderophore group nonribosomal peptides
- H2O + Isochorismate → Pyruvate + 2,3-Dihydroxy-2,3-dihydrobenzoate in the cytosol. Isochorismate pyruvate-hydrolase (EC 3.3.2.1), encoded by 2468_gene.

Amino Acid Metabolism
- H2O + gly-asp-L ⇌ Glycine + L-Aspartate in the cytosol. aminopeptidase (EC 3.4.13.18), encoded by 3178_gene or 1948_gene or 1614_gene or 1614_gene.
- H2O + gly-glu-L ⇌ L-Glutamate + Glycine in the cytosol. methionyl aminopeptidase, encoded by 3178_gene or 1948_gene or 1614_gene or 1614_gene.

glycerol-3-phosphate to cytochrome bo oxidase electron transfer
- Glycerol-3-phosphate + Ubiquinone-8 → Glycerone-phosphate + Ubiquinol-8 in the cytosol. sn-glycerol 3-phosphate:ubiquinone-8 oxidoreductase (EC 1.1.5.3, 1.1.99.5), encoded by 193_gene.
- Glycerol-3-phosphate + 2-Demethylmenaquinone 8 → Glycerone-phosphate + 2-Demethylmenaquinol 8 in the cytosol. anaerobic glycerol-3-phosphate dehydrogenase (EC 1.1.5.3, 1.1.99.5), encoded by 193_gene.

(aminomethyl)phosphonate degradation
- H2O + PPi → 2 Phosphate + H+ in the cytosol. diphosphate phosphohydrolase (EC 3.6.1.1), encoded by 163_gene.

Cysteine Metabolism
- H2S2O3 + O-Acetyl-L-serine + trdrd → Acetate + H+ + Sulfite + L-Cysteine + trdox in the cytosol. O3-acetyl-L-serine:thiosulfate 2-amino-2-carboxyethyltransferase (reducing, L-cysteine-forming) (EC 2.5.1.47, 2.5.1.49), encoded by 2152_gene.
- H2O + Adenosine 3-5-bisphosphate → Phosphate + AMP in the cytosol. Adenosine 3',5'-bisphosphate 3'-phosphohydrolase (EC 3.1.3.7), encoded by 3872_gene.

Transport, Outer Membrane
- Cu2+ [cytosol] + H+ [extracellular space] → Cu2+ [extracellular space] + H+ [cytosol]. copper transport out via proton antiport, encoded by 243_gene and 242_gene and 241_gene.

Taurine and hypotaurine metabolism
- ATP + Acetate ⇌ ADP + Acetylphosphate in the cytosol. ATP:acetate phosphotransferase (EC 2.7.2.15, 2.7.2.1), encoded by 1420_gene.
- Phosphate + Acetyl-CoA ⇌ CoA + Acetylphosphate in the cytosol. acetyl-CoA:phosphate acetyltransferase (EC 2.3.1.8), encoded by 1421_gene.

2-deoxy-D-glucose 6-phosphate degradation
- NAD + 2-Deoxy-D-gluconate ⇌ NADH + H+ + 3-Dehydro-2-deoxy-D-gluconate in the cytosol. 2-deoxy-D-gluconate 3-dehydrogenase (EC 1.1.1.125), encoded by 2340_gene.

Purine and Pyrimidine Biosynthesis
- S-Dihydroorotate + Menaquinone 8 → Orotate + Menaquinol 8 in the cytosol. dihydroorotic acid (menaquinone-8) (EC 1.3.3.1), encoded by 1954_gene.
- H+ + dATP + GMP ⇌ GDP + dADP in the cytosol. guanylate kinase (GMP:dATP), encoded by 101_gene.

sporopollenin precursors biosynthesis
- H2O + Lauroyl-CoA → CoA + H+ + ddca in the cytosol. lauroyl-CoA hydrolase (EC 3.1.2.2), encoded by 1938_gene.

Cyanoamino acid metabolism
- L-Glutamate + L-3-Cyanoalanine ⇌ H2O + gamma-Glutamyl-beta-cyanoalanine in the cytosol. (5-Glutamyl)-peptide:amino-acid 5-glutamyltransferase (EC 2.3.2.2), encoded by 402_gene.

glycerol degradation I
- Glycerol [cytosol] ⇌ Glycerol [extracellular space]. glycerol transport in/out via diffusion reversible, encoded by 3158_gene.

superpathway of phospholipid biosynthesis I (bacteria)
- Glycerol-3-phosphate + strcoa → CoA + 1-octadecanoyl-sn-glycerol 3-phosphate in the cytosol. acyl-CoA:sn-glycerol-3-phosphate 1-O-acyltransferase (EC 2.3.1.15), encoded by 3918_gene.

Peptidoglycan Metabolism
- ATP + NH3 + Undecaprenyl-diphospho-N-acetylmuramoyl-(N-acetylglucosamine)-L-alanyl-D-glutamyl-L-lysyl-D-alanyl-D-alanine → ADP + Phosphate + H+ + Undecaprenyl-diphospho-N-acetylmuramoyl-(N-acetylglucosamine)-L-alanyl-D-glutaminyl-L-lysyl-D-alanyl-D-alanine in the cytosol. Undecaprenyl-diphospho-N-acetylmuramoyl-(N-acetylglucosamine)- (EC 6.3.1.2), encoded by 3079_gene.

Aminobenzoate degradation
- H2O + Benzamide → NH3 + Benzoate in the cytosol. Acylamide aminohydrolase (EC 3.5.1.4), encoded by 3639_gene.

Carbon fixation pathways in prokaryotes
- NADPH + Acrylyl-CoA ⇌ NADP + Propionyl-CoA in the cytosol. propanoyl-CoA:NADP+ 2-oxidoreductase (EC 1.3.1.84, 1.3.1.-), encoded by 2424_gene.
- FAD + Succinate + H+ → Fumarate + FADH2 in the cytosol. Succinate:(acceptor) oxidoreductase (EC 1.3.99.1), encoded by 1865_gene and 1867_gene and 1866_gene and 1868_gene.

Anaplerotic Reactions
- H2O + Triphosphate → Phosphate + PPi + 2 H+ in the cytosol. Triphosphate phosphohydrolase (EC 3.6.1.1, 3.6.1.25), encoded by 624_gene.

Murein Biosynthesis
- H2O + two linked disacharide pentapeptide and tetrapeptide murein units (uncrosslinked, middle of chain) ⇌ D-Alanine + two linked disacharide tetrapeptide murein units (uncrosslinked, middle of chain) in the cytosol. murein D,D-carboxypeptidase (murein5p4p) (periplasm) (EC 3.4.16.4), encoded by 1826_gene.
- H2O + two disacharide linked murein units, pentapeptide crosslinked tetrapeptide (A2pm->D-ala) (middle of chain) ⇌ D-Alanine + two disacharide linked murein units, tetrapeptide corsslinked tetrapeptide (A2pm->D-ala) (middle of chain) in the cytosol. murein D,D-carboxypeptidase (murein5px4p) (periplasm) (EC 3.4.16.4), encoded by 1826_gene.

superoxide radicals degradation
- O2 + H2O2 → 2 H+ + 2 O2- in the cytosol. Superoxide:superoxide oxidoreductase (EC 1.15.1.1), encoded by 2966_gene.

Streptomycin biosynthesis
- H2O + Inositol 3-phosphate → Phosphate + L-Inositol in the cytosol. 1D-myo-Inositol 3-phosphate phosphohydrolase (EC 3.1.3.25), encoded by 2709_gene.

Citric Acid Cycle
- Fumarate + Menaquinol 8 ⇌ Succinate + Menaquinone 8 in the cytosol. fumarate reductase (EC 1.3.99.1), encoded by 1865_gene and 1867_gene and 1866_gene and 1868_gene.
- Fumarate + 2-Demethylmenaquinol 8 ⇌ Succinate + 2-Demethylmenaquinone 8 in the cytosol. fumarate reductase (EC 1.3.99.1), encoded by 1865_gene and 1867_gene and 1866_gene and 1868_gene.

rubber biosynthesis
- Isopentenyldiphosphate + Farnesyldiphosphate → PPi + H+ + trans,trans,cis-Geranylgeranyl diphosphate in the cytosol. Farnesyl diphosphate:Isopentenyl diphosphate farnesyl cistransferase (EC 2.5.1.-), encoded by 982_gene.

Fatty acid activation
- ATP + CoA + hexadecenoate → PPi + AMP + Hexadecenoyl-CoA in the cytosol. fatty-acid--CoA ligase (hexadecenoate), peroxisomal, encoded by 3251_gene.
- ATP + CoA + octadecenoate → PPi + AMP + Octadecenoyl-CoA in the cytosol. fatty-acid--CoA ligase (octadecenoate), encoded by 3251_gene.

formaldehyde oxidation II (glutathione-dependent)
- NADP + S-(Hydroxymethyl)glutathione ⇌ NADPH + H+ + S-Formylglutathione in the cytosol. S-(hydroxymethyl)glutathione:NADP+ oxidoreductase (EC 1.1.1.284), encoded by 2985_gene.

Tyrosine metabolism
- H+ + Fumarate + Acetoacetate ⇌ H2O + Fumarylacetoacetate in the cytosol. 4-fumarylacetoacetate fumarylhydrolase (EC 3.7.1.2), encoded by 1117_gene.
- 4-Maleylacetoacetate ⇌ Fumarylacetoacetate in the cytosol. 4-Maleylacetoacetate cis-trans-isomerase (EC 5.2.1.2), encoded by 1118_gene.

adenosylcobalamin biosynthesis II (aerobic)
- S-Adenosyl-L-methionine + UroporphyrinogenIII ⇌ S-Adenosyl-homocysteine + H+ + Precorrin 1 in the cytosol. S-adenosyl-L-methionine:uroporphyrinogen-III C-methyltransferase (EC 2.1.1.107), encoded by 682_gene.
- S-Adenosyl-L-methionine + Precorrin 1 ⇌ S-Adenosyl-homocysteine + Precorrin 2 in the cytosol. S-adenosyl-L-methionine:precorrin-1 C-methyltransferase (EC 2.1.1.107), encoded by 682_gene.

D-Alanine metabolism
- L-Alanine ⇌ D-Alanine in the cytosol. alanine racemase (EC 5.1.1.1), encoded by 527_gene.

Butanoate metabolism
- ATP + CoA + Acetoacetate → PPi + AMP + H+ + Acetoacetyl-CoA in the cytosol. Acetoacetate:CoA ligase (AMP-forming) (EC 6.2.1.16), encoded by 3251_gene.

Methionine Metabolism
- H2O + L-Methionine + trdox ⇌ trdrd + L-Methionine (R)-S-oxide in the cytosol. L-methionine:thioredoxin-disulfide S-oxidoreductase [L-methionine (R)-S-oxide-forming] (EC 1.8.4.14), encoded by 1942_gene.

aerobic respiration I (cytochrome c)
- NADH + H+ + Ubiquinone-8 → NAD + Ubiquinol-8 in the cytosol. dihydronicotinamide adenine dinucleotide-coenzyme Q reductase (EC 1.6.5.3, 1.6.5.9, 1.6.5.2), encoded by 1625_gene and 3770_gene.
- Succinate + Ubiquinone-8 → Fumarate + Ubiquinol-8 in the cytosol. fumarate reductase complex (i.e. FRD, involved in anaerobic respiration, repressed in aerobic respiration) (EC 1.3.5.1, 1.3.99.1), encoded by 1865_gene and 1867_gene and 1866_gene and 1868_gene.

Biosynthesis of unsaturated fatty acids
- H2O + strcoa → CoA + H+ + ocdca in the cytosol. Stearoyl-CoA hydrolase (EC 3.1.2.2), encoded by 1938_gene.

enterobacterial common antigen biosynthesis
- UDP-N-acetylglucosamine + Undecaprenylphosphate ⇌ UMP + Undecaprenyl diphospho N-acetyl-glucosamine in the cytosol. UDP-N-acetyl-D-glucosamine:undecaprenyl-phosphate N-acetyl-D-glucosamine phosphotransferase (EC 2.7.8.33), encoded by 953_gene.

long-chain fatty acid activation
- ATP + CoA + ocdca → PPi + AMP + H+ + strcoa in the cytosol. acyl-coenzyme A ligase (EC 6.2.1.3), encoded by 3251_gene.
- ATP + CoA + Myristic acid → PPi + AMP + H+ + Myristoyl-CoA in the cytosol. acyl-coenzyme A ligase (EC 6.2.1.3), encoded by 3251_gene.

L-valine degradation I
- FADH2 + Methacrylyl-CoA → FAD + H+ + Isobutyryl-CoA in the cytosol. isobutyryl-CoA dehydrogenase (EC 1.3.8.-), encoded by 1899_gene.

Starch and sucrose metabolism
- H2O + TRHL ⇌ 2 D-Glucose in the cytosol. alpha,alpha-Trehalose glucohydrolase (EC 3.2.1.28), encoded by 340_gene.
- Phosphate + Sucrose ⇌ D-Fructose + Glucose-1-phosphate in the cytosol. sucrose:phosphate alpha-D-glucosyltransferase (EC 2.4.1.7), encoded by 2422_gene.

Styrene degradation
- H2O + Acrylamide → NH3 + Acrylate in the cytosol. AMID5 (EC 3.5.1.4), encoded by 3639_gene.

Carbohydrates and related molecules
- H+ + Tartrate → CO2 + Glycerate in the cytosol. (R,R)-tartrate carboxy-lyase (D-glycerate-forming) (EC 4.1.1.73), encoded by 2019_gene.

superpathway of histidine, purine, and pyrimidine biosynthesis
- S-Dihydroorotate + Ubiquinone-8 → Orotate + Ubiquinol-8 in the cytosol. (S)-dihydroorotate:quinone oxidoreductase (EC 1.3.3.1, 1.3.5.2), encoded by 1954_gene.

Other Amino Acid Metabolism
- H2O + Acetamide → NH3 + Acetate in the cytosol. Acetamide amidohydrolase (EC 3.5.1.4), encoded by 3639_gene.

9-decynoate biosynthesis
- ATP + Decanoate + ACP → PPi + AMP + H+ + Decanoyl-ACP in the cytosol. acyl-[acyl-carrier-protein] synthetase  (n-C10:0) (EC 6.2.1.20), encoded by 1665_gene.

Cofactor and Prosthetic Group Metabolism
- H2O2 + trdrd → 2 H2O + trdox in the cytosol. hydrogen peroxide reductase (thioredoxin) (EC 1.11.1.-), encoded by 2124_gene.

Fructose and mannose metabolism
- D-mannose-6-phosphate ⇌ D-Mannose1-phosphate in the cytosol. D-Mannose 6-phosphate 1,6-phosphomutase (EC 5.4.2.8), encoded by 1861_gene.

beta-alanine biosynthesis II
- ATP + CoA + Propionate → PPi + AMP + H+ + Propionyl-CoA in the cytosol. Propanoate:CoA ligase (AMP-forming) (EC 6.2.1.17, 6.2.1.1), encoded by 1410_gene.

Nucleotide Salvage Pathway
- H2O + TTP → PPi + 2 H+ + dTMP in the cytosol. Nucleoside triphosphate pyrophosphorylase (dttp) (EC 3.6.1.-), encoded by 775_gene.
- H2O + ATP + H+ → NH3 + ITP in the cytosol. ATP aminohydrolase (EC 3.5.4.18), no gene assigned.

superpathway of branched chain amino acid biosynthesis
- NADP + (2R)-2,3-dihydroxy-3-methylbutanoate ⇌ NADPH + H+ + (2S)-2-hydroxy-2-methyl-3-oxobutanoate in the cytosol. (R)-2,3-Dihydroxy-3-methylbutanoate:NADP+ oxidoreductase (isomerizing) (EC 1.1.1.86), encoded by 3924_gene.

Chlorocyclohexane and chlorobenzene degradation
- NADH + O2 + H+ + Benzene → H2O + NAD + Phenol in the cytosol. phenol hydroxylase, encoded by 2007_gene and 2011_gene and 2008_gene and 2010_gene and 2006_gene and 2009_gene.
- NADH + O2 + H+ + Phenol → H2O + NAD + Catechol in the cytosol. phenol hydroxylase (EC 1.14.13.M20), encoded by 2007_gene and 2011_gene and 2008_gene and 2010_gene and 2006_gene and 2009_gene.

molybdenum cofactor biosynthesis
- PPi + Carboxyadenylated-MPT-synthases → ATP + MPT-Synthases [c0] in the cytosol. adenylyltransferase and sulfurtransferase MOCS3 (EC 2.7.7.80), encoded by 2247_gene.
- H+ + Molybdate + 5'-O-{[({[(5aR,8R,9aR)-2-amino-4-oxo-6-sulfanyl-7-sulfido-3,5,5a,8,9a,10-hexahydro-4H-pyrano[3,2-g]pteridin-8-yl]methoxy}phosphinato)oxy]phosphinato}adenosine → H2O + AMP + Mo-molybdopterin in the cytosol. adenylyl-molybdopterin:molybdate molybdate transferase (AMP-forming) (EC 2.10.1.1), encoded by 2147_gene.

bis(guanylyl molybdenum cofactor) biosynthesis
- H+ + Molybdopterin + Mo-molybdopterin ⇌ H2O + bis(molybdenum cofactor) in the cytosol. [c0], encoded by 1642_gene.
- 2 GTP + bis(molybdenum cofactor) ⇌ 2 PPi + bis(guanylyl molybdopterin) cofactor in the cytosol. [c0] (EC 2.7.7.77), encoded by 1642_gene.

guanylyl molybdenum cofactor biosynthesis
- GTP + Mo-molybdopterin ⇌ PPi + MGD in the cytosol. MobA (EC 2.7.7.77), encoded by 1642_gene.

Geraniol degradation
- ATP + H2CO3 + Geranoyl-CoA → ADP + Phosphate + H+ + Isohexenyl-glutaconyl-CoA in the cytosol. Geranoyl-CoA:carbon-dioxide ligase (ADP-forming) (EC 6.4.1.5), encoded by 753_gene.

Entner-Doudoroff pathway III (semi-phosphorylative)
- H2O + NAD + Glyceraldehyde3-phosphate → NADH + 2 H+ + 3-Phosphoglycerate in the cytosol. RXN-3443 (EC 1.2.1.3), encoded by 517_gene.

glycogen degradation I
- Phosphate + Maltotetraose ⇌ Glucose-1-phosphate + Amylotriose in the cytosol. maltodextrin phosphorylase (EC 2.4.1.1), encoded by 1473_gene.

Transport, Peroxisomal
- H2O [extracellular space] ⇌ H2O [cytosol]. H2Ot5, no gene assigned.

Lysine degradation
- 2-Oxo-6-aminocaproate → H2O + H+ + delta1-Piperideine-2-carboxylate in the cytosol. 6-Amino-2-oxohexanoate cyclation, no gene assigned.

aminopropanol phosphate biosynthesis II
- H+ + L-2-Amino-acetoacetate → CO2 + Aminoacetone in the cytosol. L-2-amino-3-oxobutanoate decarboxylation (spontaneous), no gene assigned.

L-lysine degradation VII
- H2O2 + 2-Oxo-6-aminocaproate → H2O + CO2 + 5-Aminopentanoate in the cytosol. RXN-8243, no gene assigned.

superpathway of (Kdo)2-lipid A biosynthesis
- D-Ribulose5-phosphate → D-Arabinose5-phosphate in the cytosol. D-arabinose-5-phosphate aldose-ketose-isomerase (EC 5.3.1.13), no gene assigned.

Threonine and Lysine Metabolism
- NADPH + NH3 + 2 H+ + tetrahydrodipicolinate → meso-2,6-Diaminopimelate + NADP in the cytosol. diaminopimelate dehydrogenase, no gene assigned.

Insect hormone biosynthesis
- Juvenile hormone III + S-Adenosyl-homocysteine → Juvenile hormone III acid + S-Adenosyl-L-methionine in the cytosol. rxn11537 (EC 2.1.1.-), no gene assigned.
- Methanol + H+ + Juvenile hormone III acid → H2O + Juvenile hormone III in the cytosol. juvenile hormone III acylhydrolase (EC 3.1.1.59), no gene assigned.

iron reduction and absorption
- NADH + 2 fe3 → NAD + H+ + 2 Fe2+ in the cytosol. Fe2+:NAD+ oxidoreductase (EC 1.16.1.7), no gene assigned.

Teichoic acid biosynthesis
- all-trans-Hexaprenyl diphosphate + Isopentenyldiphosphate → PPi + H+ + all-trans-Heptaprenyl diphosphate in the cytosol. trans-hexaprenyltranstransferase (EC 2.5.1.-, 2.5.1.30), no gene assigned.

Fatty acid oxidation
- Hexadecenoyl-CoA → H+ + (2E)-Hexadecenoyl-CoA in the cytosol. hexadecenoyl-coa cis-trans isomerization (EC 5.3.3.8), no gene assigned.

Riboflavin metabolism
- ATP + Riboflavin → FMN + ADP + H+ in the cytosol. ATP:riboflavin 5'-phosphotransferase (EC 2.7.1.26), no gene assigned.
- AMP + FMN + 2 H+ → H2O + FAD in the cytosol. FAD nucleotidohydrolase (EC 3.6.1.9, 3.6.1.18), no gene assigned.

1,3-propanediol biosynthesis (engineered)
- D-Glucose [extracellular space] + H+ [extracellular space] → D-Glucose [cytosol] + H+ [cytosol]. D-glucose transport in via proton symport, no gene assigned.

Fatty Acid Metabolism
- 7 NADH + PPi + AMP + 8 Acetyl-CoA + 2 H+ + 6 FADH2 → 7 H2O + ATP + 7 NAD + 8 CoA + 6 FAD + hexadecenoate in the cytosol. Fatty acid oxidation (n-C16:1), no gene assigned.

glycerol degradation V
- Pyruvate + Glycerone-phosphate → Phosphoenolpyruvate + Glycerone in the cytosol. Phosphoenolpyruvate:glycerone phosphotransferase (EC 2.7.1.121), no gene assigned.

vancomycin resistance I
- 2 D-Alanine → H2O + Ala-Ala in the cytosol. D-Ala-D-Ala dipeptidase (EC 3.4.17.14, 3.4.13.22), no gene assigned.

Synthesis and degradation of ketone bodies
- Acetyl-CoA + Acetoacetate → HMG-CoA in the cytosol. (S)-3-hydroxy-3-methylglutaryl-CoA acetoacetate-lyase (acetyl-CoA-forming) (EC 4.1.3.4), no gene assigned.

TCA cycle
- NAD + Dihydrolipoamide → NADH + H+ + Lipoamide in the cytosol. Dihydrolipoamide:NAD+ oxidoreductase (EC 1.8.1.4), no gene assigned.